KBase model GCF_000444995.1: D-Alanine metabolism
Organism: Paracoccus aminophilus JCM 7686
3 reactions and 4 genes.
The model file names no subsystems; reactions are grouped by the subsystem or pathway that their identifiers have in BiGG, VMH, KEGG or MetaCyc, so a group may be only a fragment of its pathway.

1. alanine racemase, EC 5.1.1.1
   L-Alanine ⇌ D-Alanine  (cytosol)
   Genes: JCM7686_RS09495
   KEGG R00401

2. D-Alanine:2-oxoglutarate aminotransferase, EC 2.6.1.21
   2-Oxoglutarate + D-Alanine ⇌ Pyruvate + D-Glutamate  (cytosol)
   Genes: JCM7686_RS21115 and JCM7686_RS16040 and JCM7686_RS07120
   KEGG R01148

3. D-AlanineD-Alanine ligase (ADP-forming), EC 6.3.2.4
   ATP + 2 D-Alanine → ADP + Phosphate + H+ + Ala-Ala  (cytosol)
   KEGG R01150

Genes: JCM7686_RS21115, JCM7686_RS16040, JCM7686_RS07120, JCM7686_RS09495